Porphyrin and chlorophyll metabolism in Streptococcus pyogenes M1 GAS
Subsystem of 160490.10 (emmamglass/PATHGENN), a genome-scale metabolic model of Streptococcus pyogenes M1 GAS. It holds 5 reactions and 9 genes.
The model file names no subsystems; reactions are grouped by the subsystem or pathway that their identifiers have in BiGG, VMH, KEGG or MetaCyc, so a group may be only a fragment of its pathway.
Gene identifiers with a prefix, such as pth:PTH_0951, appear to be sequence matches in KEGG and can belong to other species.

- Cobalt-precorrin 5B + S-Adenosyl-L-methionine ⇌ Cobalt-precorrin 6 + S-Adenosyl-homocysteine + H+ in the cytosol. S-Adenosyl-L-Methionine:Cobalt-Precorrin-5B (C1)-Methyltransferase (EC 2.1.1.195), encoded by pth:PTH_0951 or fpra:CG447_11805 or fpa:FPR_29210 or fpr:FP2_02770.
- Co2+ + Sirohydrochlorin ⇌ Cobalt-precorrin 2 + 2 H+ in the cytosol. Anaerobic Cobalt Chelatase (EC 4.99.1.3), encoded by kal:KALB_1452.
- Adenosyl cobyrinate diamide + 4 H2O + 4 ATP + 4 L-Glutamine ⇌ Adenosylcobyric acid + 4 ADP + 4 Phosphate + 4 L-Glutamate + 4 H+ in the cytosol. adenosylcobyric acid synthase (glutamine-hydrolysing) (EC 6.3.5.10), encoded by mete:tca_00754.
- Dimethylbenzimidazole + Nicotinate ribonucleotide ⇌ Niacin + alpha-Ribazole 5'-phosphate + H+ in the cytosol. CobT (EC 2.4.2.21), encoded by bpl:BURPS1106A_1037 or bpsa:BBU_1201.
- CoproporphyrinogenIII + 2 S-Adenosyl-L-methionine ⇌ ProtoporphyrinogenIX + 2 5'-Deoxyadenosine + 2 CO2 + 2 L-Methionine in the cytosol. Coproporphyrinogen-Iii:S-Adenosyl-L-Methionine Oxidoreductase(Decarboxylating) (EC 1.3.98.3, 1.3.99.22), encoded by bwh:A9C19_05950.